Organism: Mus musculus
Category: Metabolic
Propagated by homology from PW037180

Description
A triglyceride (TG, triacylglycerol, TAG, or triacylglyceride) is an ester derived from glycerol and three fatty acids. Triglycerides are the main constituents of body fat in humans and other animals, as well as vegetable fat. They are also present in the blood to enable the bidirectional transference of adipose fat and blood glucose from the liver, and are a major component of human skin oils. (Wikipedia) De novo biosynthesis of triglycerides is also known as the phosphatidic acid pathway, and it is mainly associated with the liver and adipose tissue. All membrane-localized enzymes are coloured dark green in the image. First, dihydroxyacetone phosphate (or glycerone phosphate) from glycolysis is used by the cytosolic enzyme glycerol-3-phosphate dehydrogenase [NAD(+)] to synthesize sn-glycerol 3-phosphate. Second, the mitochondrial outer membrane enzyme glycerol-3-phosphate acyltransferase esterifies an acyl-group to the sn-1 position of sn-glycerol 3-phosphate to form 1-acyl-sn-glycerol 3-phosphate (lysophosphatidic acid or LPA). The next three steps are localized to the endoplasmic reticulum membrane. The enzyme 1-acyl-sn-glycerol-3-phosphate acyltransferase converts LPA into phosphatidic acid (1,2-diacyl-sn-glycerol 3-phosphate) by esterifying an acyl-group to the sn-2 position of the glycerol backbone. Next, magnesium-dependent phosphatidate phosphatase catalyzes the conversion of phosphatidic acid into diacylglycerol. Last, the enzyme diacylglycerol O-acyltransferase synthesizes triacylglycerol from diacylglycerol and a fatty acyl-CoA.

Proteins
Glycerol-3-phosphate dehydrogenase [NAD(+)], cytoplasmic (Gpd1, P13707); Glycerol-3-phosphate dehydrogenase [NAD(+)], cytoplasmic (Gpd1, Q5DTS5); Glycerol-3-phosphate acyltransferase; 1-acyl-sn-glycerol-3-phosphate acyltransferase

Genes in the diagram
Gpam, Agpat1, Lpin1, Dgat1

Metabolites
Coenzyme A; DG(22:0/21:0/0:0); Dihydroxyacetone phosphate; Docosanoyl-CoA; Glycerol 3-phosphate; Heneicosanoyl-CoA; Hydrogen Ion; Isoeicosanoyl-CoA; LysoPA(22:0/0:0); NAD; NADH; PA(22:0/21:0); Phosphate; TG(22:0/21:0/i-20:0); Water

Reactions among these elements
1. Dihydroxyacetone phosphate + NADH => Glycerol 3-phosphate + NAD; enzyme: Glycerol-3-phosphate dehydrogenase [NAD(+)], cytoplasmic (Gpd1)
2. Docosanoyl-CoA + Glycerol 3-phosphate => Coenzyme A + LysoPA(22:0/0:0); enzyme: Glycerol-3-phosphate acyltransferase (Gpam)
3. LysoPA(22:0/0:0) + Heneicosanoyl-CoA => Coenzyme A + PA(22:0/21:0); enzyme: 1-Acyl-sn-glycerol-3-phosphate acyltransferase
4. PA(22:0/21:0) + Water => DG(22:0/21:0/0:0) + Phosphate; enzyme: Phosphatidate phosphatase
5. DG(22:0/21:0/0:0) + Isoeicosanoyl-CoA => TG(22:0/21:0/i-20:0) + Coenzyme A; enzyme: Diacylglycerol O-acyltransferase

Pathway: De Novo Triacylglycerol Biosynthesis TG(22:0/21:0/i-20:0) (PW143846)